A KEGG organism pathway
Organism: Bifidobacterium longum subsp. longum BBMN68 (Prokaryotes > Bacteria > Actinomycetota > Bifidobacterium)
Derived from the reference map by orthology, which does not show that the pathway is active here.

## Reactions
  L-Tyrosine <=> 3-(4-Hydroxyphenyl)pyruvate. L-Tyrosine + 2-Oxoglutarate <=> 3-(4-Hydroxyphenyl)pyruvate + L-Glutamate (R00734, EC 2.6.1.1, 2.6.1.9). Catalysed by aspartate aminotransferase: BBMN68_1544; histidinol-phosphate aminotransferase: hisC (BBMN68_181); aspartate aminotransferase: BBMN68_522.
  Prephenate => 3-(4-Hydroxyphenyl)pyruvate. Prephenate + NAD+ <=> 3-(4-Hydroxyphenyl)pyruvate + CO2 + NADH + H+ (R01728, EC 1.3.1.12). Catalysed by prephenate dehydrogenase: pdhA (BBMN68_274).

Name of this pathway: Novobiocin biosynthesis - Bifidobacterium longum subsp. longum BBMN68
KEGG pathway blb00401
Class: Metabolism > Biosynthesis of other secondary metabolites
